# Lysine degradation - Nostoc sp. PCC 7107
KEGG pathway nos00310
Organism: Nostoc sp. PCC 7107 (Prokaryotes > Bacteria > Cyanobacteriota > Nostoc)
Projected from a reference pathway through KEGG orthologs, so not all of it need apply to this organism.
Class: Metabolism > Amino acid metabolism

Reactions
  5-Oxopentanoate <=> Glutarate. 5-Oxopentanoate + NAD+ + H2O <=> Glutarate + NADH + H+ (R02401, EC 1.2.1.20). Catalysed by succinate-semialdehyde dehydrogenase / glutarate-semialdehyde dehydrogenase: Nos7107_2227.
  (S)-2-Hydroxyglutarate => 2-Oxoglutarate. (S)-2-Hydroxyglutarate + Quinone <=> 2-Oxoglutarate + Hydroquinone (R12217, EC 1.1.5.13). Catalysed by (S)-2-hydroxyglutarate dehydrogenase: Nos7107_1299.
  Enzyme N6-(dihydrolipoyl)lysine => Enzyme N6-(lipoyl)lysine. Enzyme N6-(dihydrolipoyl)lysine + NAD+ <=> Enzyme N6-(lipoyl)lysine + NADH + H+ (R07618, EC 1.8.1.4). Catalysed by dihydrolipoyl dehydrogenase: Nos7107_0171.
  4-Trimethylammoniobutanal => 4-Trimethylammoniobutanoate. 4-Trimethylammoniobutanal + NAD+ + H2O <=> 4-Trimethylammoniobutanoate + NADH + H+ (R03283, EC 1.2.1.3). Catalysed by aldehyde dehydrogenase (NAD+): Nos7107_2939.
